adenine and adenosine salvage V in an organism or community that the file does not name
Subsystem of L_lactis_3A (DriesClose/Validation-PaRMMoSaHN), a genome-scale metabolic model of an organism or community that the file does not name. It holds 13 reactions and 3 genes.

reaction | equation | compartment | EC | gene rule | PMID
Adenosine aminohydrolase | H2O + H+ + Adenosine → NH3 + Inosine | cytosol | 3.5.4.4 | EABAIN_01655 | -
inosine:phosphate alpha-D-ribosyltransferase | Phosphate + Inosine ⇌ Ribose 1-phosphate + HYXN | cytosol | 2.4.2.1 | EABAIN_05330 | -
Deoxyinosine:orthophosphate ribosyltransferase | Phosphate + Deoxyinosine ⇌ HYXN + deoxyribose-1-phosphate | cytosol | 2.4.2.2, 2.4.2.4 | EABAIN_05330 or EABAIN_07435 | -
Deoxyguanosine:orthophosphate ribosyltransferase | Phosphate + Deoxyguanosine ⇌ Guanine + deoxyribose-1-phosphate | cytosol | 2.4.2.2, 2.4.2.4 | EABAIN_05330 or EABAIN_07435 | -
guanosine:phosphate alpha-D-ribosyltransferase | Phosphate + Guanosine ⇌ Ribose 1-phosphate + Guanine | cytosol | 2.4.2.1 | EABAIN_05330 | -
Adenosine:phosphate alpha-D-ribosyltransferase | Phosphate + Adenosine ⇌ Adenine + Ribose 1-phosphate | cytosol | 2.4.2.1 | EABAIN_05330 | -
Deoxyadenosine:orthophosphate ribosyltransferase | Phosphate + Deoxyadenosine ⇌ Adenine + deoxyribose-1-phosphate | cytosol | 2.4.2.1 | EABAIN_05330 | -
deoxyuridine:orthophosphate 2-deoxy-D-ribosyltransferase | Phosphate + Deoxyuridine ⇌ Uracil + deoxyribose-1-phosphate | cytosol | 2.4.2.2, 2.4.2.4 | EABAIN_05330 or EABAIN_07435 | -
purine-nucleoside:phosphate ribosyltransferase | Phosphate + Nebularine ⇌ Ribose 1-phosphate + Purine | cytosol | 2.4.2.1 | EABAIN_05330 | -
N-Ribosylnicotinamide:orthophosphate ribosyltransferase | Phosphate + N-Ribosylnicotinamide → H+ + Ribose 1-phosphate + Nicotinamide | cytosol | 2.4.2.1 | EABAIN_05330 | -
Nicotinate D-ribonucleoside:orthophosphate ribosyltransferase | Phosphate + Nicotinate D-ribonucleoside → H+ + Ribose 1-phosphate + Niacin | cytosol | 2.4.2.1 | EABAIN_05330 | -
Xanthosine:orthophosphate ribosyltransferase | Phosphate + Xanthosine → Ribose 1-phosphate + XAN | cytosol | 2.4.2.1 | EABAIN_05330 | -
Deoxyadenosine aminohydrolase | H2O + H+ + Deoxyadenosine → NH3 + Deoxyinosine | cytosol | 3.5.4.4 | EABAIN_01655 | -

Genes: EABAIN_01655, EABAIN_05330, EABAIN_07435